Path2Models BMID000000141239: Toluene degradation
Organism: Clostridium beijerinckii (strain ATCC 51743 / NCIMB 8052)
1 reaction and 3 genes.
The model assigns no subsystems; reactions are grouped by the KEGG pathway of their KEGG reaction, so a group may be only a fragment of its pathway. Arrows are two-way because the pipeline did not curate directions.

reaction | equation | compartment | EC | gene rule | PMID
R05599 | H2O + (E)-2-benzylidenesuccinyl-CoA(5-) <=> 2-carboxymethyl-3-hydroxyphenylpropionyl-CoA | intracellular | 4.2.1.- | MetaCyc_GHL5_2318_MONOMER or MetaCyc_GHL5_2319_MONOMER or MetaCyc_GHL5_4646_MONOMER | -

Genes: MetaCyc_GHL5_2318_MONOMER, MetaCyc_GHL5_2319_MONOMER, MetaCyc_GHL5_4646_MONOMER